Transport in Saccharomyces cerevisiae S288C (part 4 of 43)
Subsystem of modelSCE_Amylase (edkerk/pcSecYeastSpecies), a genome-scale metabolic model of Saccharomyces cerevisiae S288C. It holds 9745 reactions and 290 genes.
The model file names no subsystems; reactions are grouped by the subsystem or pathway that their identifiers have in BiGG, VMH, KEGG or MetaCyc, so a group may be only a fragment of its pathway.

- mannosylinositol phosphorylceramide B' (C26) [Golgi] + 1-phosphatidyl-1D-myo-inositol (1-16:1, 2-16:1) [Golgi membrane] → inositol phosphomannosylinositol phosphoceramide B' (C26) [Golgi] + diglyceride (1-16:1, 2-16:1) [Golgi membrane]. inositolphosphotransferase (PI (1-16:1, 2-16:1) MIPC-B' (C26)), encoded by IPT1 [YDR072C].
- mannosylinositol phosphorylceramide B (C24) [Golgi] + 1-phosphatidyl-1D-myo-inositol (1-16:1, 2-16:1) [Golgi membrane] → inositol phosphomannosylinositol phosphoceramide B (C24) [Golgi] + diglyceride (1-16:1, 2-16:1) [Golgi membrane]. inositolphosphotransferase (PI (1-16:1, 2-16:1) MIPC-B (C24)), encoded by IPT1 [YDR072C].
- mannosylinositol phosphorylceramide B (C26) [Golgi] + 1-phosphatidyl-1D-myo-inositol (1-16:1, 2-16:1) [Golgi membrane] → inositol phosphomannosylinositol phosphoceramide B (C26) [Golgi] + diglyceride (1-16:1, 2-16:1) [Golgi membrane]. inositolphosphotransferase (PI (1-16:1, 2-16:1) MIPC-B (C26)), encoded by IPT1 [YDR072C].
- mannosylinositol phosphorylceramide C (C24) [Golgi] + 1-phosphatidyl-1D-myo-inositol (1-16:1, 2-16:1) [Golgi membrane] → inositol phosphomannosylinositol phosphoceramide C (C24) [Golgi] + diglyceride (1-16:1, 2-16:1) [Golgi membrane]. inositolphosphotransferase (PI (1-16:1, 2-16:1) MIPC-C (C24)), encoded by IPT1 [YDR072C].
- mannosylinositol phosphorylceramide C (C26) [Golgi] + 1-phosphatidyl-1D-myo-inositol (1-16:1, 2-16:1) [Golgi membrane] → inositol phosphomannosylinositol phosphoceramide C (C26) [Golgi] + diglyceride (1-16:1, 2-16:1) [Golgi membrane]. inositolphosphotransferase (PI (1-16:1, 2-16:1) MIPC-C (C26)), encoded by IPT1 [YDR072C].
- mannosylinositol phosphorylceramide D (C24) [Golgi] + 1-phosphatidyl-1D-myo-inositol (1-16:1, 2-16:1) [Golgi membrane] → inositol phosphomannosylinositol phosphoceramide D (C24) [Golgi] + diglyceride (1-16:1, 2-16:1) [Golgi membrane]. inositolphosphotransferase (PI (1-16:1, 2-16:1) MIPC-D (C24)), encoded by IPT1 [YDR072C].
- mannosylinositol phosphorylceramide D (C26) [Golgi] + 1-phosphatidyl-1D-myo-inositol (1-16:1, 2-16:1) [Golgi membrane] → inositol phosphomannosylinositol phosphoceramide D (C26) [Golgi] + diglyceride (1-16:1, 2-16:1) [Golgi membrane]. inositolphosphotransferase (PI (1-16:1, 2-16:1) MIPC-D (C26)), encoded by IPT1 [YDR072C].
- ceramide-1 (C24) [Golgi] + 1-phosphatidyl-1D-myo-inositol (1-16:1, 2-16:1) [Golgi membrane] → inositol-P-ceramide A (C24) [Golgi] + diglyceride (1-16:1, 2-16:1) [Golgi membrane]. IPC synthase (PI (1-16:1, 2-16:1) ceramide-1 (C24)), encoded by KEI1 [YDR367W] and AUR1 [YKL004W].
- ceramide-1 (C26) [Golgi] + 1-phosphatidyl-1D-myo-inositol (1-16:1, 2-16:1) [Golgi membrane] → inositol-P-ceramide A (C26) [Golgi] + diglyceride (1-16:1, 2-16:1) [Golgi membrane]. IPC synthase (PI (1-16:1, 2-16:1) ceramide-1 (C26)), encoded by KEI1 [YDR367W] and AUR1 [YKL004W].
- ceramide-2 (C24) [Golgi] + 1-phosphatidyl-1D-myo-inositol (1-16:1, 2-16:1) [Golgi membrane] → inositol-P-ceramide B (C24) [Golgi] + diglyceride (1-16:1, 2-16:1) [Golgi membrane]. IPC synthase (PI (1-16:1, 2-16:1) ceramide-2 (C24)), encoded by KEI1 [YDR367W] and AUR1 [YKL004W].
- ceramide-2 (C26) [Golgi] + 1-phosphatidyl-1D-myo-inositol (1-16:1, 2-16:1) [Golgi membrane] → inositol-P-ceramide B (C26) [Golgi] + diglyceride (1-16:1, 2-16:1) [Golgi membrane]. IPC synthase (PI (1-16:1, 2-16:1) ceramide-2 (C26)), encoded by KEI1 [YDR367W] and AUR1 [YKL004W].
- ceramide-4 (C24) [Golgi] + 1-phosphatidyl-1D-myo-inositol (1-16:1, 2-16:1) [Golgi membrane] → inositol-P-ceramide D (C24) [Golgi] + diglyceride (1-16:1, 2-16:1) [Golgi membrane]. IPC synthase (PI (1-16:1, 2-16:1) ceramide-4 (C24)), encoded by KEI1 [YDR367W] and AUR1 [YKL004W].
- ceramide-4 (C26) [Golgi] + 1-phosphatidyl-1D-myo-inositol (1-16:1, 2-16:1) [Golgi membrane] → inositol-P-ceramide D (C26) [Golgi] + diglyceride (1-16:1, 2-16:1) [Golgi membrane]. IPC synthase (PI (1-16:1, 2-16:1) ceramide-4 (C26)), encoded by KEI1 [YDR367W] and AUR1 [YKL004W].
- 1-phosphatidyl-1D-myo-inositol (1-16:1, 2-16:1) [endoplasmic reticulum membrane] ⇌ 1-phosphatidyl-1D-myo-inositol (1-16:1, 2-16:1) [vacuolar membrane]. 1-phosphatidyl-1D-myo-inositol (1-16:1, 2-16:1) transport, ER membrane-vacuolar membrane, no gene assigned.
- 1-phosphatidyl-1D-myo-inositol (1-16:1, 2-16:1) [endoplasmic reticulum membrane] ⇌ 1-phosphatidyl-1D-myo-inositol (1-16:1, 2-16:1) [cell envelope]. 1-phosphatidyl-1D-myo-inositol (1-16:1, 2-16:1) transport, ER membrane-cell envelope, no gene assigned.
- 1-phosphatidyl-1D-myo-inositol (1-16:1, 2-16:1) [endoplasmic reticulum membrane] ⇌ 1-phosphatidyl-1D-myo-inositol (1-16:1, 2-16:1) [nucleus]. 1-phosphatidyl-1D-myo-inositol (1-16:1, 2-16:1) transport, ER membrane-nucleus, no gene assigned.
- 1-phosphatidyl-1D-myo-inositol (1-18:0, 2-16:1) [cytoplasm] ⇌ 1-phosphatidyl-1D-myo-inositol (1-18:0, 2-16:1) [endoplasmic reticulum membrane]. 1-phosphatidyl-1D-myo-inositol (1-18:0, 2-16:1) transport, cytoplasm-ER membrane, no gene assigned.
- 1-phosphatidyl-1D-myo-inositol (1-18:0, 2-16:1) [endoplasmic reticulum membrane] ⇌ 1-phosphatidyl-1D-myo-inositol (1-18:0, 2-16:1) [Golgi membrane]. 1-phosphatidyl-1D-myo-inositol (1-18:0, 2-16:1) transport, ER membrane-Golgi membrane, no gene assigned.
- mannosylinositol phosphorylceramide A (C24) [Golgi] + 1-phosphatidyl-1D-myo-inositol (1-18:0, 2-16:1) [Golgi membrane] → inositol phosphomannosylinositol phosphoceramide A (C24) [Golgi] + diglyceride (1-18:0, 2-16:1) [Golgi membrane]. inositolphosphotransferase (PI (1-18:0, 2-16:1) MIPC-A (C24)), encoded by IPT1 [YDR072C].
- mannosylinositol phosphorylceramide A (C26) [Golgi] + 1-phosphatidyl-1D-myo-inositol (1-18:0, 2-16:1) [Golgi membrane] → inositol phosphomannosylinositol phosphoceramide A (C26) [Golgi] + diglyceride (1-18:0, 2-16:1) [Golgi membrane]. inositolphosphotransferase (PI (1-18:0, 2-16:1) MIPC-A (C26)), encoded by IPT1 [YDR072C].
- mannosylinositol phosphorylceramide B' (C24) [Golgi] + 1-phosphatidyl-1D-myo-inositol (1-18:0, 2-16:1) [Golgi membrane] → inositol phosphomannosylinositol phosphoceramide B' (C24) [Golgi] + diglyceride (1-18:0, 2-16:1) [Golgi membrane]. inositolphosphotransferase (PI (1-18:0, 2-16:1) MIPC-B' (C24)), encoded by IPT1 [YDR072C].
- mannosylinositol phosphorylceramide B' (C26) [Golgi] + 1-phosphatidyl-1D-myo-inositol (1-18:0, 2-16:1) [Golgi membrane] → inositol phosphomannosylinositol phosphoceramide B' (C26) [Golgi] + diglyceride (1-18:0, 2-16:1) [Golgi membrane]. inositolphosphotransferase (PI (1-18:0, 2-16:1) MIPC-B' (C26)), encoded by IPT1 [YDR072C].
- mannosylinositol phosphorylceramide B (C24) [Golgi] + 1-phosphatidyl-1D-myo-inositol (1-18:0, 2-16:1) [Golgi membrane] → inositol phosphomannosylinositol phosphoceramide B (C24) [Golgi] + diglyceride (1-18:0, 2-16:1) [Golgi membrane]. inositolphosphotransferase (PI (1-18:0, 2-16:1) MIPC-B (C24)), encoded by IPT1 [YDR072C].
- mannosylinositol phosphorylceramide B (C26) [Golgi] + 1-phosphatidyl-1D-myo-inositol (1-18:0, 2-16:1) [Golgi membrane] → inositol phosphomannosylinositol phosphoceramide B (C26) [Golgi] + diglyceride (1-18:0, 2-16:1) [Golgi membrane]. inositolphosphotransferase (PI (1-18:0, 2-16:1) MIPC-B (C26)), encoded by IPT1 [YDR072C].
- mannosylinositol phosphorylceramide C (C24) [Golgi] + 1-phosphatidyl-1D-myo-inositol (1-18:0, 2-16:1) [Golgi membrane] → inositol phosphomannosylinositol phosphoceramide C (C24) [Golgi] + diglyceride (1-18:0, 2-16:1) [Golgi membrane]. inositolphosphotransferase (PI (1-18:0, 2-16:1) MIPC-C (C24)), encoded by IPT1 [YDR072C].
- mannosylinositol phosphorylceramide C (C26) [Golgi] + 1-phosphatidyl-1D-myo-inositol (1-18:0, 2-16:1) [Golgi membrane] → inositol phosphomannosylinositol phosphoceramide C (C26) [Golgi] + diglyceride (1-18:0, 2-16:1) [Golgi membrane]. inositolphosphotransferase (PI (1-18:0, 2-16:1) MIPC-C (C26)), encoded by IPT1 [YDR072C].
- mannosylinositol phosphorylceramide D (C24) [Golgi] + 1-phosphatidyl-1D-myo-inositol (1-18:0, 2-16:1) [Golgi membrane] → inositol phosphomannosylinositol phosphoceramide D (C24) [Golgi] + diglyceride (1-18:0, 2-16:1) [Golgi membrane]. inositolphosphotransferase (PI (1-18:0, 2-16:1) MIPC-D (C24)), encoded by IPT1 [YDR072C].
- mannosylinositol phosphorylceramide D (C26) [Golgi] + 1-phosphatidyl-1D-myo-inositol (1-18:0, 2-16:1) [Golgi membrane] → inositol phosphomannosylinositol phosphoceramide D (C26) [Golgi] + diglyceride (1-18:0, 2-16:1) [Golgi membrane]. inositolphosphotransferase (PI (1-18:0, 2-16:1) MIPC-D (C26)), encoded by IPT1 [YDR072C].
- ceramide-1 (C24) [Golgi] + 1-phosphatidyl-1D-myo-inositol (1-18:0, 2-16:1) [Golgi membrane] → inositol-P-ceramide A (C24) [Golgi] + diglyceride (1-18:0, 2-16:1) [Golgi membrane]. IPC synthase (PI (1-18:0, 2-16:1) ceramide-1 (C24)), encoded by KEI1 [YDR367W] and AUR1 [YKL004W].
- ceramide-1 (C26) [Golgi] + 1-phosphatidyl-1D-myo-inositol (1-18:0, 2-16:1) [Golgi membrane] → inositol-P-ceramide A (C26) [Golgi] + diglyceride (1-18:0, 2-16:1) [Golgi membrane]. IPC synthase (PI (1-18:0, 2-16:1) ceramide-1 (C26)), encoded by KEI1 [YDR367W] and AUR1 [YKL004W].
- ceramide-2 (C24) [Golgi] + 1-phosphatidyl-1D-myo-inositol (1-18:0, 2-16:1) [Golgi membrane] → inositol-P-ceramide B (C24) [Golgi] + diglyceride (1-18:0, 2-16:1) [Golgi membrane]. IPC synthase (PI (1-18:0, 2-16:1) ceramide-2 (C24)), encoded by KEI1 [YDR367W] and AUR1 [YKL004W].
- ceramide-2 (C26) [Golgi] + 1-phosphatidyl-1D-myo-inositol (1-18:0, 2-16:1) [Golgi membrane] → inositol-P-ceramide B (C26) [Golgi] + diglyceride (1-18:0, 2-16:1) [Golgi membrane]. IPC synthase (PI (1-18:0, 2-16:1) ceramide-2 (C26)), encoded by KEI1 [YDR367W] and AUR1 [YKL004W].
- ceramide-4 (C24) [Golgi] + 1-phosphatidyl-1D-myo-inositol (1-18:0, 2-16:1) [Golgi membrane] → inositol-P-ceramide D (C24) [Golgi] + diglyceride (1-18:0, 2-16:1) [Golgi membrane]. IPC synthase (PI (1-18:0, 2-16:1) ceramide-4 (C24)), encoded by KEI1 [YDR367W] and AUR1 [YKL004W].
- ceramide-4 (C26) [Golgi] + 1-phosphatidyl-1D-myo-inositol (1-18:0, 2-16:1) [Golgi membrane] → inositol-P-ceramide D (C26) [Golgi] + diglyceride (1-18:0, 2-16:1) [Golgi membrane]. IPC synthase (PI (1-18:0, 2-16:1) ceramide-4 (C26)), encoded by KEI1 [YDR367W] and AUR1 [YKL004W].
- 1-phosphatidyl-1D-myo-inositol (1-18:0, 2-16:1) [endoplasmic reticulum membrane] ⇌ 1-phosphatidyl-1D-myo-inositol (1-18:0, 2-16:1) [vacuolar membrane]. 1-phosphatidyl-1D-myo-inositol (1-18:0, 2-16:1) transport, ER membrane-vacuolar membrane, no gene assigned.
- 1-phosphatidyl-1D-myo-inositol (1-18:0, 2-16:1) [endoplasmic reticulum membrane] ⇌ 1-phosphatidyl-1D-myo-inositol (1-18:0, 2-16:1) [cell envelope]. 1-phosphatidyl-1D-myo-inositol (1-18:0, 2-16:1) transport, ER membrane-cell envelope, no gene assigned.
- 1-phosphatidyl-1D-myo-inositol (1-18:0, 2-16:1) [endoplasmic reticulum membrane] ⇌ 1-phosphatidyl-1D-myo-inositol (1-18:0, 2-16:1) [nucleus]. 1-phosphatidyl-1D-myo-inositol (1-18:0, 2-16:1) transport, ER membrane-nucleus, no gene assigned.
- 1-phosphatidyl-1D-myo-inositol (1-18:1, 2-16:1) [cytoplasm] ⇌ 1-phosphatidyl-1D-myo-inositol (1-18:1, 2-16:1) [endoplasmic reticulum membrane]. 1-phosphatidyl-1D-myo-inositol (1-18:1, 2-16:1) transport, cytoplasm-ER membrane, no gene assigned.
- 1-phosphatidyl-1D-myo-inositol (1-18:1, 2-16:1) [endoplasmic reticulum membrane] ⇌ 1-phosphatidyl-1D-myo-inositol (1-18:1, 2-16:1) [Golgi membrane]. 1-phosphatidyl-1D-myo-inositol (1-18:1, 2-16:1) transport, ER membrane-Golgi membrane, no gene assigned.
- mannosylinositol phosphorylceramide A (C24) [Golgi] + 1-phosphatidyl-1D-myo-inositol (1-18:1, 2-16:1) [Golgi membrane] → inositol phosphomannosylinositol phosphoceramide A (C24) [Golgi] + diglyceride (1-18:1, 2-16:1) [Golgi membrane]. inositolphosphotransferase (PI (1-18:1, 2-16:1) MIPC-A (C24)), encoded by IPT1 [YDR072C].
- mannosylinositol phosphorylceramide A (C26) [Golgi] + 1-phosphatidyl-1D-myo-inositol (1-18:1, 2-16:1) [Golgi membrane] → inositol phosphomannosylinositol phosphoceramide A (C26) [Golgi] + diglyceride (1-18:1, 2-16:1) [Golgi membrane]. inositolphosphotransferase (PI (1-18:1, 2-16:1) MIPC-A (C26)), encoded by IPT1 [YDR072C].
- mannosylinositol phosphorylceramide B' (C24) [Golgi] + 1-phosphatidyl-1D-myo-inositol (1-18:1, 2-16:1) [Golgi membrane] → inositol phosphomannosylinositol phosphoceramide B' (C24) [Golgi] + diglyceride (1-18:1, 2-16:1) [Golgi membrane]. inositolphosphotransferase (PI (1-18:1, 2-16:1) MIPC-B' (C24)), encoded by IPT1 [YDR072C].
- mannosylinositol phosphorylceramide B' (C26) [Golgi] + 1-phosphatidyl-1D-myo-inositol (1-18:1, 2-16:1) [Golgi membrane] → inositol phosphomannosylinositol phosphoceramide B' (C26) [Golgi] + diglyceride (1-18:1, 2-16:1) [Golgi membrane]. inositolphosphotransferase (PI (1-18:1, 2-16:1) MIPC-B' (C26)), encoded by IPT1 [YDR072C].
- mannosylinositol phosphorylceramide B (C24) [Golgi] + 1-phosphatidyl-1D-myo-inositol (1-18:1, 2-16:1) [Golgi membrane] → inositol phosphomannosylinositol phosphoceramide B (C24) [Golgi] + diglyceride (1-18:1, 2-16:1) [Golgi membrane]. inositolphosphotransferase (PI (1-18:1, 2-16:1) MIPC-B (C24)), encoded by IPT1 [YDR072C].
- mannosylinositol phosphorylceramide B (C26) [Golgi] + 1-phosphatidyl-1D-myo-inositol (1-18:1, 2-16:1) [Golgi membrane] → inositol phosphomannosylinositol phosphoceramide B (C26) [Golgi] + diglyceride (1-18:1, 2-16:1) [Golgi membrane]. inositolphosphotransferase (PI (1-18:1, 2-16:1) MIPC-B (C26)), encoded by IPT1 [YDR072C].
- mannosylinositol phosphorylceramide C (C24) [Golgi] + 1-phosphatidyl-1D-myo-inositol (1-18:1, 2-16:1) [Golgi membrane] → inositol phosphomannosylinositol phosphoceramide C (C24) [Golgi] + diglyceride (1-18:1, 2-16:1) [Golgi membrane]. inositolphosphotransferase (PI (1-18:1, 2-16:1) MIPC-C (C24)), encoded by IPT1 [YDR072C].
- mannosylinositol phosphorylceramide C (C26) [Golgi] + 1-phosphatidyl-1D-myo-inositol (1-18:1, 2-16:1) [Golgi membrane] → inositol phosphomannosylinositol phosphoceramide C (C26) [Golgi] + diglyceride (1-18:1, 2-16:1) [Golgi membrane]. inositolphosphotransferase (PI (1-18:1, 2-16:1) MIPC-C (C26)), encoded by IPT1 [YDR072C].
- mannosylinositol phosphorylceramide D (C24) [Golgi] + 1-phosphatidyl-1D-myo-inositol (1-18:1, 2-16:1) [Golgi membrane] → inositol phosphomannosylinositol phosphoceramide D (C24) [Golgi] + diglyceride (1-18:1, 2-16:1) [Golgi membrane]. inositolphosphotransferase (PI (1-18:1, 2-16:1) MIPC-D (C24)), encoded by IPT1 [YDR072C].
- mannosylinositol phosphorylceramide D (C26) [Golgi] + 1-phosphatidyl-1D-myo-inositol (1-18:1, 2-16:1) [Golgi membrane] → inositol phosphomannosylinositol phosphoceramide D (C26) [Golgi] + diglyceride (1-18:1, 2-16:1) [Golgi membrane]. inositolphosphotransferase (PI (1-18:1, 2-16:1) MIPC-D (C26)), encoded by IPT1 [YDR072C].
- ceramide-1 (C24) [Golgi] + 1-phosphatidyl-1D-myo-inositol (1-18:1, 2-16:1) [Golgi membrane] → inositol-P-ceramide A (C24) [Golgi] + diglyceride (1-18:1, 2-16:1) [Golgi membrane]. IPC synthase (PI (1-18:1, 2-16:1) ceramide-1 (C24)), encoded by KEI1 [YDR367W] and AUR1 [YKL004W].
- ceramide-1 (C26) [Golgi] + 1-phosphatidyl-1D-myo-inositol (1-18:1, 2-16:1) [Golgi membrane] → inositol-P-ceramide A (C26) [Golgi] + diglyceride (1-18:1, 2-16:1) [Golgi membrane]. IPC synthase (PI (1-18:1, 2-16:1) ceramide-1 (C26)), encoded by KEI1 [YDR367W] and AUR1 [YKL004W].
- ceramide-2 (C24) [Golgi] + 1-phosphatidyl-1D-myo-inositol (1-18:1, 2-16:1) [Golgi membrane] → inositol-P-ceramide B (C24) [Golgi] + diglyceride (1-18:1, 2-16:1) [Golgi membrane]. IPC synthase (PI (1-18:1, 2-16:1) ceramide-2 (C24)), encoded by KEI1 [YDR367W] and AUR1 [YKL004W].
- ceramide-2 (C26) [Golgi] + 1-phosphatidyl-1D-myo-inositol (1-18:1, 2-16:1) [Golgi membrane] → inositol-P-ceramide B (C26) [Golgi] + diglyceride (1-18:1, 2-16:1) [Golgi membrane]. IPC synthase (PI (1-18:1, 2-16:1) ceramide-2 (C26)), encoded by KEI1 [YDR367W] and AUR1 [YKL004W].
- ceramide-4 (C24) [Golgi] + 1-phosphatidyl-1D-myo-inositol (1-18:1, 2-16:1) [Golgi membrane] → inositol-P-ceramide D (C24) [Golgi] + diglyceride (1-18:1, 2-16:1) [Golgi membrane]. IPC synthase (PI (1-18:1, 2-16:1) ceramide-4 (C24)), encoded by KEI1 [YDR367W] and AUR1 [YKL004W].
- ceramide-4 (C26) [Golgi] + 1-phosphatidyl-1D-myo-inositol (1-18:1, 2-16:1) [Golgi membrane] → inositol-P-ceramide D (C26) [Golgi] + diglyceride (1-18:1, 2-16:1) [Golgi membrane]. IPC synthase (PI (1-18:1, 2-16:1) ceramide-4 (C26)), encoded by KEI1 [YDR367W] and AUR1 [YKL004W].
- 1-phosphatidyl-1D-myo-inositol (1-18:1, 2-16:1) [endoplasmic reticulum membrane] ⇌ 1-phosphatidyl-1D-myo-inositol (1-18:1, 2-16:1) [vacuolar membrane]. 1-phosphatidyl-1D-myo-inositol (1-18:1, 2-16:1) transport, ER membrane-vacuolar membrane, no gene assigned.
- 1-phosphatidyl-1D-myo-inositol (1-18:1, 2-16:1) [endoplasmic reticulum membrane] ⇌ 1-phosphatidyl-1D-myo-inositol (1-18:1, 2-16:1) [cell envelope]. 1-phosphatidyl-1D-myo-inositol (1-18:1, 2-16:1) transport, ER membrane-cell envelope, no gene assigned.
- 1-phosphatidyl-1D-myo-inositol (1-18:1, 2-16:1) [endoplasmic reticulum membrane] ⇌ 1-phosphatidyl-1D-myo-inositol (1-18:1, 2-16:1) [nucleus]. 1-phosphatidyl-1D-myo-inositol (1-18:1, 2-16:1) transport, ER membrane-nucleus, no gene assigned.
- 1-phosphatidyl-1D-myo-inositol (1-16:0, 2-18:1) [cytoplasm] ⇌ 1-phosphatidyl-1D-myo-inositol (1-16:0, 2-18:1) [endoplasmic reticulum membrane]. 1-phosphatidyl-1D-myo-inositol (1-16:0, 2-18:1) transport, cytoplasm-ER membrane, no gene assigned.
- 1-phosphatidyl-1D-myo-inositol (1-16:0, 2-18:1) [endoplasmic reticulum membrane] ⇌ 1-phosphatidyl-1D-myo-inositol (1-16:0, 2-18:1) [Golgi membrane]. 1-phosphatidyl-1D-myo-inositol (1-16:0, 2-18:1) transport, ER membrane-Golgi membrane, no gene assigned.
- mannosylinositol phosphorylceramide A (C24) [Golgi] + 1-phosphatidyl-1D-myo-inositol (1-16:0, 2-18:1) [Golgi membrane] → inositol phosphomannosylinositol phosphoceramide A (C24) [Golgi] + diglyceride (1-16:0, 2-18:1) [Golgi membrane]. inositolphosphotransferase (PI (1-16:0, 2-18:1) MIPC-A (C24)), encoded by IPT1 [YDR072C].
- mannosylinositol phosphorylceramide A (C26) [Golgi] + 1-phosphatidyl-1D-myo-inositol (1-16:0, 2-18:1) [Golgi membrane] → inositol phosphomannosylinositol phosphoceramide A (C26) [Golgi] + diglyceride (1-16:0, 2-18:1) [Golgi membrane]. inositolphosphotransferase (PI (1-16:0, 2-18:1) MIPC-A (C26)), encoded by IPT1 [YDR072C].
- mannosylinositol phosphorylceramide B' (C24) [Golgi] + 1-phosphatidyl-1D-myo-inositol (1-16:0, 2-18:1) [Golgi membrane] → inositol phosphomannosylinositol phosphoceramide B' (C24) [Golgi] + diglyceride (1-16:0, 2-18:1) [Golgi membrane]. inositolphosphotransferase (PI (1-16:0, 2-18:1) MIPC-B' (C24)), encoded by IPT1 [YDR072C].
- mannosylinositol phosphorylceramide B' (C26) [Golgi] + 1-phosphatidyl-1D-myo-inositol (1-16:0, 2-18:1) [Golgi membrane] → inositol phosphomannosylinositol phosphoceramide B' (C26) [Golgi] + diglyceride (1-16:0, 2-18:1) [Golgi membrane]. inositolphosphotransferase (PI (1-16:0, 2-18:1) MIPC-B' (C26)), encoded by IPT1 [YDR072C].
- mannosylinositol phosphorylceramide B (C24) [Golgi] + 1-phosphatidyl-1D-myo-inositol (1-16:0, 2-18:1) [Golgi membrane] → inositol phosphomannosylinositol phosphoceramide B (C24) [Golgi] + diglyceride (1-16:0, 2-18:1) [Golgi membrane]. inositolphosphotransferase (PI (1-16:0, 2-18:1) MIPC-B (C24)), encoded by IPT1 [YDR072C].
- mannosylinositol phosphorylceramide B (C26) [Golgi] + 1-phosphatidyl-1D-myo-inositol (1-16:0, 2-18:1) [Golgi membrane] → inositol phosphomannosylinositol phosphoceramide B (C26) [Golgi] + diglyceride (1-16:0, 2-18:1) [Golgi membrane]. inositolphosphotransferase (PI (1-16:0, 2-18:1) MIPC-B (C26)), encoded by IPT1 [YDR072C].
- mannosylinositol phosphorylceramide C (C24) [Golgi] + 1-phosphatidyl-1D-myo-inositol (1-16:0, 2-18:1) [Golgi membrane] → inositol phosphomannosylinositol phosphoceramide C (C24) [Golgi] + diglyceride (1-16:0, 2-18:1) [Golgi membrane]. inositolphosphotransferase (PI (1-16:0, 2-18:1) MIPC-C (C24)), encoded by IPT1 [YDR072C].
- mannosylinositol phosphorylceramide C (C26) [Golgi] + 1-phosphatidyl-1D-myo-inositol (1-16:0, 2-18:1) [Golgi membrane] → inositol phosphomannosylinositol phosphoceramide C (C26) [Golgi] + diglyceride (1-16:0, 2-18:1) [Golgi membrane]. inositolphosphotransferase (PI (1-16:0, 2-18:1) MIPC-C (C26)), encoded by IPT1 [YDR072C].
- mannosylinositol phosphorylceramide D (C24) [Golgi] + 1-phosphatidyl-1D-myo-inositol (1-16:0, 2-18:1) [Golgi membrane] → inositol phosphomannosylinositol phosphoceramide D (C24) [Golgi] + diglyceride (1-16:0, 2-18:1) [Golgi membrane]. inositolphosphotransferase (PI (1-16:0, 2-18:1) MIPC-D (C24)), encoded by IPT1 [YDR072C].
- mannosylinositol phosphorylceramide D (C26) [Golgi] + 1-phosphatidyl-1D-myo-inositol (1-16:0, 2-18:1) [Golgi membrane] → inositol phosphomannosylinositol phosphoceramide D (C26) [Golgi] + diglyceride (1-16:0, 2-18:1) [Golgi membrane]. inositolphosphotransferase (PI (1-16:0, 2-18:1) MIPC-D (C26)), encoded by IPT1 [YDR072C].
- ceramide-1 (C24) [Golgi] + 1-phosphatidyl-1D-myo-inositol (1-16:0, 2-18:1) [Golgi membrane] → inositol-P-ceramide A (C24) [Golgi] + diglyceride (1-16:0, 2-18:1) [Golgi membrane]. IPC synthase (PI (1-16:0, 2-18:1) ceramide-1 (C24)), encoded by KEI1 [YDR367W] and AUR1 [YKL004W].
- ceramide-1 (C26) [Golgi] + 1-phosphatidyl-1D-myo-inositol (1-16:0, 2-18:1) [Golgi membrane] → inositol-P-ceramide A (C26) [Golgi] + diglyceride (1-16:0, 2-18:1) [Golgi membrane]. IPC synthase (PI (1-16:0, 2-18:1) ceramide-1 (C26)), encoded by KEI1 [YDR367W] and AUR1 [YKL004W].
- ceramide-2 (C24) [Golgi] + 1-phosphatidyl-1D-myo-inositol (1-16:0, 2-18:1) [Golgi membrane] → inositol-P-ceramide B (C24) [Golgi] + diglyceride (1-16:0, 2-18:1) [Golgi membrane]. IPC synthase (PI (1-16:0, 2-18:1) ceramide-2 (C24)), encoded by KEI1 [YDR367W] and AUR1 [YKL004W].
- ceramide-2 (C26) [Golgi] + 1-phosphatidyl-1D-myo-inositol (1-16:0, 2-18:1) [Golgi membrane] → inositol-P-ceramide B (C26) [Golgi] + diglyceride (1-16:0, 2-18:1) [Golgi membrane]. IPC synthase (PI (1-16:0, 2-18:1) ceramide-2 (C26)), encoded by KEI1 [YDR367W] and AUR1 [YKL004W].
- ceramide-4 (C24) [Golgi] + 1-phosphatidyl-1D-myo-inositol (1-16:0, 2-18:1) [Golgi membrane] → inositol-P-ceramide D (C24) [Golgi] + diglyceride (1-16:0, 2-18:1) [Golgi membrane]. IPC synthase (PI (1-16:0, 2-18:1) ceramide-4 (C24)), encoded by KEI1 [YDR367W] and AUR1 [YKL004W].
- ceramide-4 (C26) [Golgi] + 1-phosphatidyl-1D-myo-inositol (1-16:0, 2-18:1) [Golgi membrane] → inositol-P-ceramide D (C26) [Golgi] + diglyceride (1-16:0, 2-18:1) [Golgi membrane]. IPC synthase (PI (1-16:0, 2-18:1) ceramide-4 (C26)), encoded by KEI1 [YDR367W] and AUR1 [YKL004W].
- 1-phosphatidyl-1D-myo-inositol (1-16:0, 2-18:1) [endoplasmic reticulum membrane] ⇌ 1-phosphatidyl-1D-myo-inositol (1-16:0, 2-18:1) [vacuolar membrane]. 1-phosphatidyl-1D-myo-inositol (1-16:0, 2-18:1) transport, ER membrane-vacuolar membrane, no gene assigned.
- 1-phosphatidyl-1D-myo-inositol (1-16:0, 2-18:1) [endoplasmic reticulum membrane] ⇌ 1-phosphatidyl-1D-myo-inositol (1-16:0, 2-18:1) [cell envelope]. 1-phosphatidyl-1D-myo-inositol (1-16:0, 2-18:1) transport, ER membrane-cell envelope, no gene assigned.
- 1-phosphatidyl-1D-myo-inositol (1-16:0, 2-18:1) [endoplasmic reticulum membrane] ⇌ 1-phosphatidyl-1D-myo-inositol (1-16:0, 2-18:1) [nucleus]. 1-phosphatidyl-1D-myo-inositol (1-16:0, 2-18:1) transport, ER membrane-nucleus, no gene assigned.
- 1-phosphatidyl-1D-myo-inositol (1-16:1, 2-18:1) [cytoplasm] ⇌ 1-phosphatidyl-1D-myo-inositol (1-16:1, 2-18:1) [endoplasmic reticulum membrane]. 1-phosphatidyl-1D-myo-inositol (1-16:1, 2-18:1) transport, cytoplasm-ER membrane, no gene assigned.
- 1-phosphatidyl-1D-myo-inositol (1-16:1, 2-18:1) [endoplasmic reticulum membrane] ⇌ 1-phosphatidyl-1D-myo-inositol (1-16:1, 2-18:1) [Golgi membrane]. 1-phosphatidyl-1D-myo-inositol (1-16:1, 2-18:1) transport, ER membrane-Golgi membrane, no gene assigned.
- mannosylinositol phosphorylceramide A (C24) [Golgi] + 1-phosphatidyl-1D-myo-inositol (1-16:1, 2-18:1) [Golgi membrane] → inositol phosphomannosylinositol phosphoceramide A (C24) [Golgi] + diglyceride (1-16:1, 2-18:1) [Golgi membrane]. inositolphosphotransferase (PI (1-16:1, 2-18:1) MIPC-A (C24)), encoded by IPT1 [YDR072C].
- mannosylinositol phosphorylceramide A (C26) [Golgi] + 1-phosphatidyl-1D-myo-inositol (1-16:1, 2-18:1) [Golgi membrane] → inositol phosphomannosylinositol phosphoceramide A (C26) [Golgi] + diglyceride (1-16:1, 2-18:1) [Golgi membrane]. inositolphosphotransferase (PI (1-16:1, 2-18:1) MIPC-A (C26)), encoded by IPT1 [YDR072C].
- mannosylinositol phosphorylceramide B' (C24) [Golgi] + 1-phosphatidyl-1D-myo-inositol (1-16:1, 2-18:1) [Golgi membrane] → inositol phosphomannosylinositol phosphoceramide B' (C24) [Golgi] + diglyceride (1-16:1, 2-18:1) [Golgi membrane]. inositolphosphotransferase (PI (1-16:1, 2-18:1) MIPC-B' (C24)), encoded by IPT1 [YDR072C].
- mannosylinositol phosphorylceramide B' (C26) [Golgi] + 1-phosphatidyl-1D-myo-inositol (1-16:1, 2-18:1) [Golgi membrane] → inositol phosphomannosylinositol phosphoceramide B' (C26) [Golgi] + diglyceride (1-16:1, 2-18:1) [Golgi membrane]. inositolphosphotransferase (PI (1-16:1, 2-18:1) MIPC-B' (C26)), encoded by IPT1 [YDR072C].
- mannosylinositol phosphorylceramide B (C24) [Golgi] + 1-phosphatidyl-1D-myo-inositol (1-16:1, 2-18:1) [Golgi membrane] → inositol phosphomannosylinositol phosphoceramide B (C24) [Golgi] + diglyceride (1-16:1, 2-18:1) [Golgi membrane]. inositolphosphotransferase (PI (1-16:1, 2-18:1) MIPC-B (C24)), encoded by IPT1 [YDR072C].
- mannosylinositol phosphorylceramide B (C26) [Golgi] + 1-phosphatidyl-1D-myo-inositol (1-16:1, 2-18:1) [Golgi membrane] → inositol phosphomannosylinositol phosphoceramide B (C26) [Golgi] + diglyceride (1-16:1, 2-18:1) [Golgi membrane]. inositolphosphotransferase (PI (1-16:1, 2-18:1) MIPC-B (C26)), encoded by IPT1 [YDR072C].
- mannosylinositol phosphorylceramide C (C24) [Golgi] + 1-phosphatidyl-1D-myo-inositol (1-16:1, 2-18:1) [Golgi membrane] → inositol phosphomannosylinositol phosphoceramide C (C24) [Golgi] + diglyceride (1-16:1, 2-18:1) [Golgi membrane]. inositolphosphotransferase (PI (1-16:1, 2-18:1) MIPC-C (C24)), encoded by IPT1 [YDR072C].
- mannosylinositol phosphorylceramide C (C26) [Golgi] + 1-phosphatidyl-1D-myo-inositol (1-16:1, 2-18:1) [Golgi membrane] → inositol phosphomannosylinositol phosphoceramide C (C26) [Golgi] + diglyceride (1-16:1, 2-18:1) [Golgi membrane]. inositolphosphotransferase (PI (1-16:1, 2-18:1) MIPC-C (C26)), encoded by IPT1 [YDR072C].
- mannosylinositol phosphorylceramide D (C24) [Golgi] + 1-phosphatidyl-1D-myo-inositol (1-16:1, 2-18:1) [Golgi membrane] → inositol phosphomannosylinositol phosphoceramide D (C24) [Golgi] + diglyceride (1-16:1, 2-18:1) [Golgi membrane]. inositolphosphotransferase (PI (1-16:1, 2-18:1) MIPC-D (C24)), encoded by IPT1 [YDR072C].
- mannosylinositol phosphorylceramide D (C26) [Golgi] + 1-phosphatidyl-1D-myo-inositol (1-16:1, 2-18:1) [Golgi membrane] → inositol phosphomannosylinositol phosphoceramide D (C26) [Golgi] + diglyceride (1-16:1, 2-18:1) [Golgi membrane]. inositolphosphotransferase (PI (1-16:1, 2-18:1) MIPC-D (C26)), encoded by IPT1 [YDR072C].
- ceramide-1 (C24) [Golgi] + 1-phosphatidyl-1D-myo-inositol (1-16:1, 2-18:1) [Golgi membrane] → inositol-P-ceramide A (C24) [Golgi] + diglyceride (1-16:1, 2-18:1) [Golgi membrane]. IPC synthase (PI (1-16:1, 2-18:1) ceramide-1 (C24)), encoded by KEI1 [YDR367W] and AUR1 [YKL004W].
- ceramide-1 (C26) [Golgi] + 1-phosphatidyl-1D-myo-inositol (1-16:1, 2-18:1) [Golgi membrane] → inositol-P-ceramide A (C26) [Golgi] + diglyceride (1-16:1, 2-18:1) [Golgi membrane]. IPC synthase (PI (1-16:1, 2-18:1) ceramide-1 (C26)), encoded by KEI1 [YDR367W] and AUR1 [YKL004W].
- ceramide-2 (C24) [Golgi] + 1-phosphatidyl-1D-myo-inositol (1-16:1, 2-18:1) [Golgi membrane] → inositol-P-ceramide B (C24) [Golgi] + diglyceride (1-16:1, 2-18:1) [Golgi membrane]. IPC synthase (PI (1-16:1, 2-18:1) ceramide-2 (C24)), encoded by KEI1 [YDR367W] and AUR1 [YKL004W].
- ceramide-2 (C26) [Golgi] + 1-phosphatidyl-1D-myo-inositol (1-16:1, 2-18:1) [Golgi membrane] → inositol-P-ceramide B (C26) [Golgi] + diglyceride (1-16:1, 2-18:1) [Golgi membrane]. IPC synthase (PI (1-16:1, 2-18:1) ceramide-2 (C26)), encoded by KEI1 [YDR367W] and AUR1 [YKL004W].
- ceramide-4 (C24) [Golgi] + 1-phosphatidyl-1D-myo-inositol (1-16:1, 2-18:1) [Golgi membrane] → inositol-P-ceramide D (C24) [Golgi] + diglyceride (1-16:1, 2-18:1) [Golgi membrane]. IPC synthase (PI (1-16:1, 2-18:1) ceramide-4 (C24)), encoded by KEI1 [YDR367W] and AUR1 [YKL004W].
- ceramide-4 (C26) [Golgi] + 1-phosphatidyl-1D-myo-inositol (1-16:1, 2-18:1) [Golgi membrane] → inositol-P-ceramide D (C26) [Golgi] + diglyceride (1-16:1, 2-18:1) [Golgi membrane]. IPC synthase (PI (1-16:1, 2-18:1) ceramide-4 (C26)), encoded by KEI1 [YDR367W] and AUR1 [YKL004W].
- 1-phosphatidyl-1D-myo-inositol (1-16:1, 2-18:1) [endoplasmic reticulum membrane] ⇌ 1-phosphatidyl-1D-myo-inositol (1-16:1, 2-18:1) [vacuolar membrane]. 1-phosphatidyl-1D-myo-inositol (1-16:1, 2-18:1) transport, ER membrane-vacuolar membrane, no gene assigned.
- 1-phosphatidyl-1D-myo-inositol (1-16:1, 2-18:1) [endoplasmic reticulum membrane] ⇌ 1-phosphatidyl-1D-myo-inositol (1-16:1, 2-18:1) [cell envelope]. 1-phosphatidyl-1D-myo-inositol (1-16:1, 2-18:1) transport, ER membrane-cell envelope, no gene assigned.
- 1-phosphatidyl-1D-myo-inositol (1-16:1, 2-18:1) [endoplasmic reticulum membrane] ⇌ 1-phosphatidyl-1D-myo-inositol (1-16:1, 2-18:1) [nucleus]. 1-phosphatidyl-1D-myo-inositol (1-16:1, 2-18:1) transport, ER membrane-nucleus, no gene assigned.
- 1-phosphatidyl-1D-myo-inositol (1-18:0, 2-18:1) [cytoplasm] ⇌ 1-phosphatidyl-1D-myo-inositol (1-18:0, 2-18:1) [endoplasmic reticulum membrane]. 1-phosphatidyl-1D-myo-inositol (1-18:0, 2-18:1) transport, cytoplasm-ER membrane, no gene assigned.
- 1-phosphatidyl-1D-myo-inositol (1-18:0, 2-18:1) [endoplasmic reticulum membrane] ⇌ 1-phosphatidyl-1D-myo-inositol (1-18:0, 2-18:1) [Golgi membrane]. 1-phosphatidyl-1D-myo-inositol (1-18:0, 2-18:1) transport, ER membrane-Golgi membrane, no gene assigned.
- mannosylinositol phosphorylceramide A (C24) [Golgi] + 1-phosphatidyl-1D-myo-inositol (1-18:0, 2-18:1) [Golgi membrane] → inositol phosphomannosylinositol phosphoceramide A (C24) [Golgi] + diglyceride (1-18:0, 2-18:1) [Golgi membrane]. inositolphosphotransferase (PI (1-18:0, 2-18:1) MIPC-A (C24)), encoded by IPT1 [YDR072C].
- mannosylinositol phosphorylceramide A (C26) [Golgi] + 1-phosphatidyl-1D-myo-inositol (1-18:0, 2-18:1) [Golgi membrane] → inositol phosphomannosylinositol phosphoceramide A (C26) [Golgi] + diglyceride (1-18:0, 2-18:1) [Golgi membrane]. inositolphosphotransferase (PI (1-18:0, 2-18:1) MIPC-A (C26)), encoded by IPT1 [YDR072C].
- mannosylinositol phosphorylceramide B' (C24) [Golgi] + 1-phosphatidyl-1D-myo-inositol (1-18:0, 2-18:1) [Golgi membrane] → inositol phosphomannosylinositol phosphoceramide B' (C24) [Golgi] + diglyceride (1-18:0, 2-18:1) [Golgi membrane]. inositolphosphotransferase (PI (1-18:0, 2-18:1) MIPC-B' (C24)), encoded by IPT1 [YDR072C].
- mannosylinositol phosphorylceramide B' (C26) [Golgi] + 1-phosphatidyl-1D-myo-inositol (1-18:0, 2-18:1) [Golgi membrane] → inositol phosphomannosylinositol phosphoceramide B' (C26) [Golgi] + diglyceride (1-18:0, 2-18:1) [Golgi membrane]. inositolphosphotransferase (PI (1-18:0, 2-18:1) MIPC-B' (C26)), encoded by IPT1 [YDR072C].
- mannosylinositol phosphorylceramide B (C24) [Golgi] + 1-phosphatidyl-1D-myo-inositol (1-18:0, 2-18:1) [Golgi membrane] → inositol phosphomannosylinositol phosphoceramide B (C24) [Golgi] + diglyceride (1-18:0, 2-18:1) [Golgi membrane]. inositolphosphotransferase (PI (1-18:0, 2-18:1) MIPC-B (C24)), encoded by IPT1 [YDR072C].
- mannosylinositol phosphorylceramide B (C26) [Golgi] + 1-phosphatidyl-1D-myo-inositol (1-18:0, 2-18:1) [Golgi membrane] → inositol phosphomannosylinositol phosphoceramide B (C26) [Golgi] + diglyceride (1-18:0, 2-18:1) [Golgi membrane]. inositolphosphotransferase (PI (1-18:0, 2-18:1) MIPC-B (C26)), encoded by IPT1 [YDR072C].
- mannosylinositol phosphorylceramide C (C24) [Golgi] + 1-phosphatidyl-1D-myo-inositol (1-18:0, 2-18:1) [Golgi membrane] → inositol phosphomannosylinositol phosphoceramide C (C24) [Golgi] + diglyceride (1-18:0, 2-18:1) [Golgi membrane]. inositolphosphotransferase (PI (1-18:0, 2-18:1) MIPC-C (C24)), encoded by IPT1 [YDR072C].
- mannosylinositol phosphorylceramide C (C26) [Golgi] + 1-phosphatidyl-1D-myo-inositol (1-18:0, 2-18:1) [Golgi membrane] → inositol phosphomannosylinositol phosphoceramide C (C26) [Golgi] + diglyceride (1-18:0, 2-18:1) [Golgi membrane]. inositolphosphotransferase (PI (1-18:0, 2-18:1) MIPC-C (C26)), encoded by IPT1 [YDR072C].
- mannosylinositol phosphorylceramide D (C24) [Golgi] + 1-phosphatidyl-1D-myo-inositol (1-18:0, 2-18:1) [Golgi membrane] → inositol phosphomannosylinositol phosphoceramide D (C24) [Golgi] + diglyceride (1-18:0, 2-18:1) [Golgi membrane]. inositolphosphotransferase (PI (1-18:0, 2-18:1) MIPC-D (C24)), encoded by IPT1 [YDR072C].
- mannosylinositol phosphorylceramide D (C26) [Golgi] + 1-phosphatidyl-1D-myo-inositol (1-18:0, 2-18:1) [Golgi membrane] → inositol phosphomannosylinositol phosphoceramide D (C26) [Golgi] + diglyceride (1-18:0, 2-18:1) [Golgi membrane]. inositolphosphotransferase (PI (1-18:0, 2-18:1) MIPC-D (C26)), encoded by IPT1 [YDR072C].
- ceramide-1 (C24) [Golgi] + 1-phosphatidyl-1D-myo-inositol (1-18:0, 2-18:1) [Golgi membrane] → inositol-P-ceramide A (C24) [Golgi] + diglyceride (1-18:0, 2-18:1) [Golgi membrane]. IPC synthase (PI (1-18:0, 2-18:1) ceramide-1 (C24)), encoded by KEI1 [YDR367W] and AUR1 [YKL004W].
- ceramide-1 (C26) [Golgi] + 1-phosphatidyl-1D-myo-inositol (1-18:0, 2-18:1) [Golgi membrane] → inositol-P-ceramide A (C26) [Golgi] + diglyceride (1-18:0, 2-18:1) [Golgi membrane]. IPC synthase (PI (1-18:0, 2-18:1) ceramide-1 (C26)), encoded by KEI1 [YDR367W] and AUR1 [YKL004W].
- ceramide-2 (C24) [Golgi] + 1-phosphatidyl-1D-myo-inositol (1-18:0, 2-18:1) [Golgi membrane] → inositol-P-ceramide B (C24) [Golgi] + diglyceride (1-18:0, 2-18:1) [Golgi membrane]. IPC synthase (PI (1-18:0, 2-18:1) ceramide-2 (C24)), encoded by KEI1 [YDR367W] and AUR1 [YKL004W].
- ceramide-2 (C26) [Golgi] + 1-phosphatidyl-1D-myo-inositol (1-18:0, 2-18:1) [Golgi membrane] → inositol-P-ceramide B (C26) [Golgi] + diglyceride (1-18:0, 2-18:1) [Golgi membrane]. IPC synthase (PI (1-18:0, 2-18:1) ceramide-2 (C26)), encoded by KEI1 [YDR367W] and AUR1 [YKL004W].
- ceramide-4 (C24) [Golgi] + 1-phosphatidyl-1D-myo-inositol (1-18:0, 2-18:1) [Golgi membrane] → inositol-P-ceramide D (C24) [Golgi] + diglyceride (1-18:0, 2-18:1) [Golgi membrane]. IPC synthase (PI (1-18:0, 2-18:1) ceramide-4 (C24)), encoded by KEI1 [YDR367W] and AUR1 [YKL004W].
- ceramide-4 (C26) [Golgi] + 1-phosphatidyl-1D-myo-inositol (1-18:0, 2-18:1) [Golgi membrane] → inositol-P-ceramide D (C26) [Golgi] + diglyceride (1-18:0, 2-18:1) [Golgi membrane]. IPC synthase (PI (1-18:0, 2-18:1) ceramide-4 (C26)), encoded by KEI1 [YDR367W] and AUR1 [YKL004W].
- 1-phosphatidyl-1D-myo-inositol (1-18:0, 2-18:1) [endoplasmic reticulum membrane] ⇌ 1-phosphatidyl-1D-myo-inositol (1-18:0, 2-18:1) [vacuolar membrane]. 1-phosphatidyl-1D-myo-inositol (1-18:0, 2-18:1) transport, ER membrane-vacuolar membrane, no gene assigned.
- 1-phosphatidyl-1D-myo-inositol (1-18:0, 2-18:1) [endoplasmic reticulum membrane] ⇌ 1-phosphatidyl-1D-myo-inositol (1-18:0, 2-18:1) [cell envelope]. 1-phosphatidyl-1D-myo-inositol (1-18:0, 2-18:1) transport, ER membrane-cell envelope, no gene assigned.
- 1-phosphatidyl-1D-myo-inositol (1-18:0, 2-18:1) [endoplasmic reticulum membrane] ⇌ 1-phosphatidyl-1D-myo-inositol (1-18:0, 2-18:1) [nucleus]. 1-phosphatidyl-1D-myo-inositol (1-18:0, 2-18:1) transport, ER membrane-nucleus, no gene assigned.
- 1-phosphatidyl-1D-myo-inositol (1-18:1, 2-18:1) [cytoplasm] ⇌ 1-phosphatidyl-1D-myo-inositol (1-18:1, 2-18:1) [endoplasmic reticulum membrane]. 1-phosphatidyl-1D-myo-inositol (1-18:1, 2-18:1) transport, cytoplasm-ER membrane, no gene assigned.
- 1-phosphatidyl-1D-myo-inositol (1-18:1, 2-18:1) [endoplasmic reticulum membrane] ⇌ 1-phosphatidyl-1D-myo-inositol (1-18:1, 2-18:1) [Golgi membrane]. 1-phosphatidyl-1D-myo-inositol (1-18:1, 2-18:1) transport, ER membrane-Golgi membrane, no gene assigned.
- mannosylinositol phosphorylceramide A (C24) [Golgi] + 1-phosphatidyl-1D-myo-inositol (1-18:1, 2-18:1) [Golgi membrane] → inositol phosphomannosylinositol phosphoceramide A (C24) [Golgi] + diglyceride (1-18:1, 2-18:1) [Golgi membrane]. inositolphosphotransferase (PI (1-18:1, 2-18:1) MIPC-A (C24)), encoded by IPT1 [YDR072C].
- mannosylinositol phosphorylceramide A (C26) [Golgi] + 1-phosphatidyl-1D-myo-inositol (1-18:1, 2-18:1) [Golgi membrane] → inositol phosphomannosylinositol phosphoceramide A (C26) [Golgi] + diglyceride (1-18:1, 2-18:1) [Golgi membrane]. inositolphosphotransferase (PI (1-18:1, 2-18:1) MIPC-A (C26)), encoded by IPT1 [YDR072C].
- mannosylinositol phosphorylceramide B' (C24) [Golgi] + 1-phosphatidyl-1D-myo-inositol (1-18:1, 2-18:1) [Golgi membrane] → inositol phosphomannosylinositol phosphoceramide B' (C24) [Golgi] + diglyceride (1-18:1, 2-18:1) [Golgi membrane]. inositolphosphotransferase (PI (1-18:1, 2-18:1) MIPC-B' (C24)), encoded by IPT1 [YDR072C].
- mannosylinositol phosphorylceramide B' (C26) [Golgi] + 1-phosphatidyl-1D-myo-inositol (1-18:1, 2-18:1) [Golgi membrane] → inositol phosphomannosylinositol phosphoceramide B' (C26) [Golgi] + diglyceride (1-18:1, 2-18:1) [Golgi membrane]. inositolphosphotransferase (PI (1-18:1, 2-18:1) MIPC-B' (C26)), encoded by IPT1 [YDR072C].